One subsystem of Path2Models BMID000000140801, a genome-scale metabolic model of Nitratiruptor sp. (strain SB155-2): 2 reactions and 4 genes.
The model assigns no subsystems; reactions are grouped by the KEGG pathway of their KEGG reaction, so a group may be only a fragment of its pathway. Arrows are two-way because the pipeline did not curate directions.

- 2-oxoglutarate + L-phenylalanine ⇌ keto-phenylpyruvate + L-glutamate in the intracellular. L-Phenylalanine:2-oxoglutarate aminotransferase (EC 2.6.1.1, 2.6.1.24, 2.6.1.42, 2.6.1.5, 2.6.1.57, 2.6.1.58, 2.6.1.60, 2.6.1.7, 2.6.1.9), encoded by NIS_0390 or NIS_0815 or MetaCyc_GHA5_852_MONOMER or MetaCyc_GHA5_1599_MONOMER. KEGG R00694.
- pyruvate + L-phenylalanine ⇌ keto-phenylpyruvate + L-alanine zwitterion in the intracellular. L-phenylalanine:pyruvate aminotransferase (EC 2.6.1.58), encoded by NIS_0390 or NIS_0815. KEGG R00692.

Genes: NIS_0390, NIS_0815, MetaCyc_GHA5_852_MONOMER, MetaCyc_GHA5_1599_MONOMER

Subsystem: Tropane, piperidine and pyridine alkaloid biosynthesis